AGORA2 Streptococcus agalactiae BSU96: Tyrosine metabolism
Organism: Streptococcus agalactiae BSU96
3 reactions and 8 genes.

- 3,4-Dihydroxymandelaldehyde + H+ + NADH ⇌ 3,4-Dihydroxyphenylethyleneglycol + NAD+ in the cytosol. 3, 4-Dihydroxyphenylethyleneglycol:NAD+ Oxidoreductase (EC 1.1.1.1), encoded by SAG0105_RS114985 or QOR44_RS07990 [WP_001200719.1] or SAG0105_RS114980.
- ATP + H+ + Protein tyrosine ⇌ Protein Tyrosine Phosphate + ADP in the cytosol. ATP:[protein]-L-tyrosine O-phosphotransferase (receptor-type), encoded by WP_000162290.1 or WP_000728122.1 or WP_001215130.1.
- 2-Oxoglutarate + L-tyrosine ⇌ 3-(4-hydroxyphenyl)pyruvate + L-glutamate in the cytosol. Tyrosine Transaminase (EC 2.6.1.1, 2.6.1.5, 2.6.1.57, 2.6.1.9), encoded by 1154830.3.1280_18.peg or 1154830.3.38_21.peg.

Genes: SAG0105_RS114985, QOR44_RS07990, SAG0105_RS114980, WP_000162290.1, WP_000728122.1, WP_001215130.1, 1154830.3.1280_18.peg, 1154830.3.38_21.peg